A KEGG organism pathway
Organism: Anoxybacillus sp. B2M1 (Prokaryotes > Bacteria > Bacilli > Anoxybacillus)
Derived from the reference map by orthology, which does not show that the pathway is active here.

Genes:
* eno (GFC28_3093): phosphopyruvate hydratase [K01689; EC 4.2.1.11]
* pnp (GFC28_1186): polyribonucleotide nucleotidyltransferase [K00962; EC 2.7.7.8]
* rnr (GFC28_3097): ribonuclease R [K12573; EC 3.1.13.1]
* cshA (GFC28_2398): DEAD-box ATP-dependent RNA helicase CshA [K05592; EC 5.6.2.7]
* GFC28_103: ATP-dependent DNA helicase, RecQ family protein [K03654; EC 5.6.2.4]
* rho (GFC28_2797): transcription termination factor Rho [K03628]
* rny (GFC28_1158): ribonuclease Y [K18682; EC 3.1.-.-]
* rnjB (GFC28_1177): ribonuclease J 2 [K12574; EC 3.1.-.-]
* rnjA (GFC28_1396): ribonuclease J 1 [K12574; EC 3.1.-.-]
* pfkA (GFC28_3411): 6-phosphofructokinase [K00850; EC 2.7.1.11]
* dnaK (GFC28_3661): chaperone protein DnaK [K04043]
* groL (GFC28_2358): chaperonin GroL [K04077; EC 5.6.1.7]
* hfq (GFC28_1120): RNA chaperone Hfq [K03666]
* ppk1 (GFC28_1415): polyphosphate kinase 1 [K00937; EC 2.7.4.1]

Name of this pathway: RNA degradation - Anoxybacillus sp. B2M1
KEGG pathway anm03018
Class: Genetic Information Processing > Folding, sorting and degradation
